Thiamine metabolism in Staphylococcus aureus subsp. aureus T0131
Subsystem of 1006543.3 (emmamglass/PATHGENN), a genome-scale metabolic model of Staphylococcus aureus subsp. aureus T0131. It holds 9 reactions and 12 genes.
The model file names no subsystems; reactions are grouped by the subsystem or pathway that their identifiers have in BiGG, VMH, KEGG or MetaCyc, so a group may be only a fragment of its pathway.
Gene identifiers with a prefix, such as sac:SACOL2084, appear to be sequence matches in KEGG and can belong to other species.

1. Hydroxyethylthiazole Kinase (rxn31983_c), EC 2.7.1.50
   4-Methyl-5--2-hydroxyethyl-thiazole + ATP <=> 4-Methyl-5--2-phosphoethyl-thiazole + ADP + H+  (cytosol)
   Genes: sac:SACOL2084

2. Tmp-Ppase (rxn29006_c), EC 2.5.1.3
   H+ + 4-Methyl-5--2-phosphoethyl-thiazole + 4-Amino-2-methyl-5-diphosphomethylpyrimidine <=> PPi + Thiamine phosphate  (cytosol)
   Genes: sau:SA1894

3. Rxnqt-4191.D (rxn33098_c), EC 3.1.3.-, 3.1.3.100, 3.1.3.2
   Thiamine phosphate + H2O => Thiamin + Phosphate + H+  (cytosol)
   Genes: mle:ML0791 or suk:SAA6008_02686 or sac:SACOL1234 or psuu:Psuf_007680 or llm:llmg_1854

4. Thiamine Pyrophosphokinase (rxn32226_c), EC 2.7.6.2
   ATP + Thiamin <=> AMP + TPP + H+  (cytosol)
   Genes: sam:MW1106

5. Thiamin Diphosphate Phosphohydrolase (rxn31790_c), EC 3.6.1.15
   TPP + H2O <=> Phosphate + H+ + Thiamine phosphate  (cytosol)
   Genes: mle:ML0791 or sac:SACOL1234 or psuu:Psuf_007680

6. ATP:thiamine phosphotransferase (rxn01538_c), EC 2.7.1.89
   ADP + Thiamine phosphate => ATP + Thiamin  (cytosol)
   Genes: ooi:A6A10_01560

7. Thiamin Hydrolase (rxn32104_c), EC 3.5.99.2
   Toxopyrimidine + 4-Methyl-5--2-hydroxyethyl-thiazole => H2O + Thiamin  (cytosol)
   Genes: sau:SA1897

8. Hydroxymethylpyrimidine Kinase (Phosphorylating) (rxn28046_c), EC 2.7.1.49
   ATP + Toxopyrimidine <=> ADP + H+ + 4-Amino-5-phosphomethyl-2-methylpyrimidine  (cytosol)
   Genes: vhr:AL538_20305 or sut:SAT0131_02253

9. Hydroxymethylpyrimidine Phosphokinase (rxn28109_c), EC 2.7.4.7
   4-Amino-5-phosphomethyl-2-methylpyrimidine + ATP <=> 4-Amino-2-methyl-5-diphosphomethylpyrimidine + ADP  (cytosol)
   Genes: vhr:AL538_20305 or sut:SAT0131_02253